Nicotinate and nicotinamide metabolism in Gardnerella vaginalis
Subsystem of 2702.148 (emmamglass/bacterialvaginosis_interactions), a genome-scale metabolic model of Gardnerella vaginalis. It holds 12 reactions and 14 genes.
The model file names no subsystems; reactions are grouped by the subsystem or pathway that their identifiers have in BiGG, VMH, KEGG or MetaCyc, so a group may be only a fragment of its pathway.
The model names genes by KEGG entries, such as poc:NCTC13071_01717. These are probably homologs, not this organism's own genes.

1. NAD diphosphatase (rxn38181_c), EC 3.6.1.22, 3.6.1.9
   H2O + NAD -> AMP + 2 H+ + Nicotinamide ribonucleotide  (cytosol)
   Genes: poc:NCTC13071_01717

2. Nicotinamide-D-ribonucleotide amidohydrolase (rxn01669_c), EC 3.5.1.42
   Nicotinamide ribonucleotide + H2O <-> NH3 + Nicotinate ribonucleotide  (cytosol)
   Genes: gva:HMPREF0424_1022

3. Nicotinate Phosphoribosyltransferase (rxn31946_c), EC 2.4.2.11
   PPi + Nicotinate ribonucleotide <-> Niacin + PRPP  (cytosol)
   Genes: gva:HMPREF0424_0330 or aaxa:NCTC10138_01451

4. Nicotinamidase (rxn38280_c), EC 3.5.1.19, 3.5.1.4
   H2O + Nicotinamide <-> NH3 + Niacin  (cytosol)
   Genes: tch:CHITON_0757 or tep:TepRe1_1603

5. Deamino-NAD+ nucleotidohydrolase (rxn02154_c), EC 3.6.1.22, 3.6.1.9
   H2O + Deamido-NAD <-> AMP + 2 H+ + Nicotinate ribonucleotide  (cytosol)
   Genes: poc:NCTC13071_01717

6. Atp:Nicotinamide-Nucleotide Adenylyltransferase, Nucleus (rxn35310_c), EC 2.7.7.1, 2.7.7.18
   ATP + Nicotinate ribonucleotide -> PPi + Deamido-NAD  (cytosol)
   Genes: mul:MUL_3692 or gva:HMPREF0424_1016

7. Nad(+) Synthase (Glutamine-Hydrolysing) (rxn33083_c), EC 6.3.5.1
   Deamido-NAD + H2O + ATP + L-Glutamine -> NAD + PPi + AMP + L-Glutamate + 2 H+  (cytosol)
   Genes: gva:HMPREF0424_0887

8. Nicotinate D-ribonucleotide phosphohydrolase (rxn02400_c), EC 3.1.3.5
   H2O + Nicotinate ribonucleotide -> Nicotinate D-ribonucleoside + Phosphate  (cytosol)
   Genes: bana:BARAN1_0251

9. Atp:Nicotinamide-Nucleotide Adenylyltransferase, Nucleus (rxn35311_c), EC 2.7.7.1, 2.7.7.18
   ATP + Nicotinamide ribonucleotide <-> NAD + PPi  (cytosol)
   Genes: mul:MUL_3692 or gva:HMPREF0424_1016

10. Nicotinamide ribonucleotide phosphohydrolase (rxn30860_c), EC 3.1.3.5
   H2O + Nicotinamide ribonucleotide <-> Phosphate + N-Ribosylnicotinamide  (cytosol)
   Genes: bana:BARAN1_0251

11. N-ribosylnicotinamide ribohydrolase (rxn15165_c), EC 3.2.2.-, 3.2.2.1
   N-Ribosylnicotinamide + H2O -> Nicotinamide + H+ + beta-D-Ribofuranose  (cytosol)
   Genes: gva:HMPREF0424_0319 or gva:HMPREF0424_0577 or gva:HMPREF0424_1044

12. Rxnbwi-19.X (rxn38696_c), EC 2.7.1.23
   ATP + NAD <-> NADP + ADP + H+  (cytosol)
   Genes: gva:HMPREF0424_0680